GCA_000012845.1 (dienerlab/2026_strain_course), a genome-scale metabolic model of an organism or community that the file does not name: subsystems with one or two reactions (part 1 of 3)

1. glyoxylate carboxy-lyase (dimerizing; tartronate-semialdehyde-forming), EC 4.1.1.47
   H+ + 2 Glyoxalate -> CO2 + Tartronate semialdehyde  (cytosol)
   Genes: CP000140_1_2102
2. ATP:(R)-glycerate 2-phosphotransferase, EC 2.7.1.165
   ATP + Glycerate -> H+ + ADP + 2-Phospho-D-glycerate  (cytosol)
   Genes: CP000140_1_3145
Subsystem: glycolate and glyoxylate degradation I

1. pyruvate:thiamin diphosphate acetaldehydetransferase (decarboxylating), EC 2.2.1.6
   Pyruvate + H+ + TPP -> CO2 + 2-Hydroxyethyl-ThPP  (cytosol)
   Genes: CP000140_1_1002 or CP000140_1_2102
2. Glycerol:NAD+ oxidoreductase, EC 1.1.1.21
   NAD + Glycerol <-> H+ + NADH + D-Glyceraldehyde  (cytosol)
   Genes: CP000140_1_1203 or CP000140_1_1806
Subsystem: pyruvate fermentation to ethanol II

1. pyruvate:thiamin diphosphate acetaldehydetransferase (decarboxylating), EC 2.2.1.6
   Pyruvate + H+ + TPP -> CO2 + 2-Hydroxyethyl-ThPP  (cytosol)
   Genes: CP000140_1_1002 or CP000140_1_2102
2. pyruvate decarboxylase (acetoin-forming)
   Pyruvate + H+ + Acetaldehyde -> CO2 + ACTN  (cytosol)
   Genes: CP000140_1_1002
Subsystem: pyruvate fermentation to acetoin III

1. ATP phosphohydrolase (protein-secreting), EC 7.1.2.2
   H2O + ATP -> H+ + ADP + Phosphate  (cytosol)
   Genes: CP000140_1_264 or CP000140_1_825 or CP000140_1_1679
2. Na+ F1FO ATP synthase, EC 7.2.2.1
   H+ [cytosol] + ADP [cytosol] + Phosphate [cytosol] + 4 Na+ [extracellular space] -> H2O [cytosol] + ATP [cytosol] + 4 Na+ [cytosol]
   Genes: CP000140_1_264 or CP000140_1_825
Subsystem: NA-F0F1ATPSYN

1. ATP phosphohydrolase (protein-secreting), EC 7.1.2.2
   H2O + ATP -> H+ + ADP + Phosphate  (cytosol)
   Genes: CP000140_1_264 or CP000140_1_825 or CP000140_1_1679
2. phosphate-transporting ATPase, EC 7.3.2.1
   H2O [cytosol] + ATP [cytosol] + Phosphate [extracellular space] -> H+ [cytosol] + ADP [cytosol] + 2 Phosphate [cytosol]
   Genes: CP000140_1_2452 or CP000140_1_289
Subsystem: PI-ABC-TRANS

1. ATP phosphohydrolase (protein-secreting), EC 7.1.2.2
   H2O + ATP -> H+ + ADP + Phosphate  (cytosol)
   Genes: CP000140_1_264 or CP000140_1_825 or CP000140_1_1679
Subsystem: arsenate detoxification III (mycothiol)

1. ATP phosphohydrolase (protein-secreting), EC 7.1.2.2
   H2O + ATP -> H+ + ADP + Phosphate  (cytosol)
   Genes: CP000140_1_264 or CP000140_1_825 or CP000140_1_1679
Subsystem: arsenate detoxification II

1. ATP phosphohydrolase (protein-secreting), EC 7.1.2.2
   H2O + ATP -> H+ + ADP + Phosphate  (cytosol)
   Genes: CP000140_1_264 or CP000140_1_825 or CP000140_1_1679
2. ATP phosphohydrolase (molybdate-importing), EC 3.6.3.29, 3.A.1.8.-
   H2O [cytosol] + ATP [cytosol] + Molybdate [extracellular space] -> H+ [cytosol] + ADP [cytosol] + Phosphate [cytosol] + Molybdate [cytosol]
Subsystem: molybdenum cofactor biosynthesis

1. ATP phosphohydrolase (protein-secreting), EC 7.1.2.2
   H2O + ATP -> H+ + ADP + Phosphate  (cytosol)
   Genes: CP000140_1_264 or CP000140_1_825 or CP000140_1_1679
Subsystem: roxarsone degradation I

1. ATP phosphohydrolase (protein-secreting), EC 7.1.2.2
   H2O + ATP -> H+ + ADP + Phosphate  (cytosol)
   Genes: CP000140_1_264 or CP000140_1_825 or CP000140_1_1679
2. phosphate-transporting ATPase, EC 7.3.2.1
   H2O [cytosol] + ATP [cytosol] + Phosphate [extracellular space] -> H+ [cytosol] + ADP [cytosol] + 2 Phosphate [cytosol]
   Genes: CP000140_1_2452 or CP000140_1_289
Subsystem: arsenate detoxification I

1. ATP phosphohydrolase (protein-secreting), EC 7.1.2.2
   H2O + ATP -> H+ + ADP + Phosphate  (cytosol)
   Genes: CP000140_1_264 or CP000140_1_825 or CP000140_1_1679
Subsystem: PWY-8421

1. ATP phosphohydrolase (protein-secreting), EC 7.1.2.2
   H2O + ATP -> H+ + ADP + Phosphate  (cytosol)
   Genes: CP000140_1_264 or CP000140_1_825 or CP000140_1_1679
Subsystem: PWY-8422

1. ATP phosphohydrolase (protein-secreting), EC 7.1.2.2
   H2O + ATP -> H+ + ADP + Phosphate  (cytosol)
   Genes: CP000140_1_264 or CP000140_1_825 or CP000140_1_1679
Subsystem: PWY-8423

1. ATP phosphohydrolase (protein-secreting), EC 7.1.2.2
   H2O + ATP -> H+ + ADP + Phosphate  (cytosol)
   Genes: CP000140_1_264 or CP000140_1_825 or CP000140_1_1679
Subsystem: PWY2B4Q-9

1. glutathione:NAD+ oxidoreductase, EC 1.8.1.7
   NAD + 2 GSH <-> H+ + NADH + Oxidized glutathione  (cytosol)
   Genes: CP000140_1_643 or CP000140_1_686
2. glutathione:NADP+ oxidoreductase, EC 1.8.1.7
   2 GSH + NADP <-> H+ + Oxidized glutathione + NADPH  (cytosol)
   Genes: CP000140_1_643 or CP000140_1_686
Subsystem: glutathione-peroxide redox reactions

1. L-Glutamate:NADP+ oxidoreductase (transaminating), EC 1.4.1.13
   H+ + NADPH + 2-Oxoglutarate + L-Glutamine -> NADP + 2 L-Glutamate  (cytosol)
   Genes: (CP000140_1_332 or CP000140_1_3722) and CP000140_1_333
2. L-Glutamate:NADP+ oxidoreductase (deaminating), EC 1.4.1.3, 1.4.1.4
   H2O + NADP + L-Glutamate <-> H+ + NADPH + 2-Oxoglutarate + NH3  (cytosol)
   Genes: ((CP000140_1_332 or CP000140_1_3722) and CP000140_1_333) or CP000140_1_3839 or CP000140_1_3844
Subsystem: L-glutamine degradation II

1. carbonate hydro-lyase (carbon-dioxide-forming), EC 4.2.1.1
   H+ + H2CO3 <-> CO2 + H2O  (cytosol)
   Genes: CP000140_1_1804
Subsystem: cyanate degradation

1. carbonate hydro-lyase (carbon-dioxide-forming), EC 4.2.1.1
   H+ + H2CO3 <-> CO2 + H2O  (cytosol)
   Genes: CP000140_1_1804
Subsystem: H2CO3-ANHYDRASE

1. carbonate hydro-lyase (carbon-dioxide-forming), EC 4.2.1.1
   H+ + H2CO3 <-> CO2 + H2O  (cytosol)
   Genes: CP000140_1_1804
Subsystem: CO2 fixation into oxaloacetate (anaplerotic)

1. ATP:nicotinamide-nucleotide adenylyltransferase, EC 2.7.7.18
   ATP + Nicotinamide ribonucleotide <-> NAD + PPi  (cytosol)
   Genes: CP000140_1_156
2. ATP:nicotinamide-nucleotide adenylyltransferase, EC 2.7.7.18
   ATP + Nicotinate ribonucleotide <-> PPi + Deamido-NAD  (cytosol)
   Genes: CP000140_1_156
Subsystem: NAD biosynthesis III (from nicotinamide)

1. ATP:nicotinamide-nucleotide adenylyltransferase, EC 2.7.7.18
   ATP + Nicotinamide ribonucleotide <-> NAD + PPi  (cytosol)
   Genes: CP000140_1_156
2. ATP:nicotinamide-nucleotide adenylyltransferase, EC 2.7.7.18
   ATP + Nicotinate ribonucleotide <-> PPi + Deamido-NAD  (cytosol)
   Genes: CP000140_1_156
Subsystem: NAD salvage pathway IV (from nicotinamide riboside)

1. Carbon-dioxide:ammonia ligase (ADP-forming,carbamate-phosphorylating), EC 6.3.4.16
   CO2 + H2O + 2 ATP + NH3 -> 3 H+ + 2 ADP + Phosphate + Carbamoylphosphate  (cytosol)
   Genes: CP000140_1_3458 or CP000140_1_579
Subsystem: guadinomine B biosynthesis

1. ATP:L-methionine S-adenosyltransferase, EC 2.5.1.6
   H2O + ATP + L-Methionine -> H+ + Phosphate + PPi + S-Adenosyl-L-methionine  (cytosol)
   Genes: CP000140_1_2434
2. ATP:L-selenomethione S-adenosyltransferase, EC 2.5.1.6
   H2O + ATP + Selenomethionine -> H+ + Phosphate + PPi + Se-Adenosylselenomethionine  (cytosol)
   Genes: CP000140_1_2434
Subsystem: S-adenosyl-L-methionine biosynthesis

1. AMP:diphosphate phospho-D-ribosyltransferase, EC 2.4.2.8
   PRPP + Adenine -> H+ + AMP + PPi  (cytosol)
2. GMP:diphosphate 5-phospho-alpha-D-ribosyltransferase, EC 2.4.2.22
   PRPP + Guanine -> H+ + PPi + GMP  (cytosol)
Subsystem: (aminomethyl)phosphonate degradation

1. AMP:diphosphate phospho-D-ribosyltransferase, EC 2.4.2.8
   PRPP + Adenine -> H+ + AMP + PPi  (cytosol)
2. GMP:diphosphate 5-phospho-alpha-D-ribosyltransferase, EC 2.4.2.22
   PRPP + Guanine -> H+ + PPi + GMP  (cytosol)
Subsystem: glyphosate degradation III

1. Pyruvaldehyde:NAD+ oxidoreductase, EC 1.2.1.22
   H2O + NAD + 2-Oxopropanal -> Pyruvate + 2 H+ + NADH  (cytosol)
   Genes: CP000140_1_2118
Subsystem: methylglyoxal degradation VII

1. Pyruvaldehyde:NAD+ oxidoreductase, EC 1.2.1.22
   H2O + NAD + 2-Oxopropanal -> Pyruvate + 2 H+ + NADH  (cytosol)
   Genes: CP000140_1_2118
2. (S)-lactaldehyde:NAD+ oxidoreductase, EC 1.2.1.21
   H2O + NAD + L-Lactaldehyde -> 2 H+ + NADH + L-Lactate  (cytosol)
   Genes: CP000140_1_2118
Subsystem: L-rhamnose degradation II

1. Pyruvaldehyde:NAD+ oxidoreductase, EC 1.2.1.22
   H2O + NAD + 2-Oxopropanal -> Pyruvate + 2 H+ + NADH  (cytosol)
   Genes: CP000140_1_2118
2. (S)-lactaldehyde:NAD+ oxidoreductase, EC 1.2.1.21
   H2O + NAD + L-Lactaldehyde -> 2 H+ + NADH + L-Lactate  (cytosol)
   Genes: CP000140_1_2118
Subsystem: L-lactaldehyde degradation (aerobic)

1. Acetyl-CoA:formate C-acetyltransferase, EC 2.3.1.54
   Pyruvate + CoA -> Acetyl-CoA + Formate  (cytosol)
   Genes: CP000140_1_3424 or CP000140_1_783
2. propanoyl-CoA:formate C-propanoyltransferase, EC 2.3.1.-, 2.3.1.54
   CoA + 2-Oxobutyrate -> Formate + Propionyl-CoA  (cytosol)
   Genes: CP000140_1_3424
Subsystem: reductive monocarboxylic acid cycle

1. (S)-malate:NAD+ oxidoreductase (decarboxylating), EC 1.1.1.38
   NAD + L-Malate -> CO2 + Pyruvate + NADH  (cytosol)
   Genes: CP000140_1_1764
2. oxaloacetate carboxy-lyase (pyruvate-forming), EC 1.1.1.40
   H+ + Oxaloacetate -> CO2 + Pyruvate  (cytosol)
   Genes: CP000140_1_162 or CP000140_1_1702 or CP000140_1_1764 or CP000140_1_2713
Subsystem: L-malate degradation II

1. L-serine ammonia-lyase, EC 4.3.1.19
   L-Serine -> Pyruvate + NH3  (cytosol)
   Genes: CP000140_1_2007
2. 2-iminopropanoate deaminase, EC 3.5.99.10
   H2O + 2-iminiopropanoate -> Pyruvate + NH3  (cytosol)
Subsystem: L-serine degradation

1. acetaldehyde:NAD+ oxidoreductase (CoA-acetylating), EC 1.2.1.10
   NAD + CoA + Acetaldehyde <-> H+ + NADH + Acetyl-CoA  (cytosol)
2. butanal:NAD+ oxidoreductase (CoA-acylating), EC 1.2.1.10
   NAD + CoA + Butanal <-> H+ + NADH + Butyryl-CoA  (cytosol)
Subsystem: 2-hydroxypenta-2,4-dienoate degradation

1. acetaldehyde:NAD+ oxidoreductase (CoA-acetylating), EC 1.2.1.10
   NAD + CoA + Acetaldehyde <-> H+ + NADH + Acetyl-CoA  (cytosol)
2. butanal:NAD+ oxidoreductase (CoA-acylating), EC 1.2.1.10
   NAD + CoA + Butanal <-> H+ + NADH + Butyryl-CoA  (cytosol)
Subsystem: triethylamine degradation

1. acetaldehyde:NAD+ oxidoreductase (CoA-acetylating), EC 1.2.1.10
   NAD + CoA + Acetaldehyde <-> H+ + NADH + Acetyl-CoA  (cytosol)
2. butanal:NAD+ oxidoreductase (CoA-acylating), EC 1.2.1.10
   NAD + CoA + Butanal <-> H+ + NADH + Butyryl-CoA  (cytosol)
Subsystem: sulfoacetaldehyde degradation IV

1. Acetate:CoA ligase (ADP-forming), EC 6.2.1.13
   ATP + CoA + Acetate <-> ADP + Phosphate + Acetyl-CoA  (cytosol)
   Genes: CP000140_1_1835
2. Propanoate:CoA ligase (ADP-forming), EC 6.2.1.13
   ATP + CoA + Propionate <-> ADP + Phosphate + Propionyl-CoA  (cytosol)
   Genes: CP000140_1_1835
Subsystem: acetate and ATP formation from acetyl-CoA II

1. acetyl-CoA:phosphate acetyltransferase, EC 2.3.1.8
   Phosphate + Acetyl-CoA <-> CoA + Acetylphosphate  (cytosol)
   Genes: CP000140_1_3400
2. acetyl-phosphate:sulfite S-acetyltransferase (acyl-phosphate hydrolysing, 2-oxoethyl-forming), EC 2.3.3.15
   Phosphate + Sulfoacetaldehyde -> Acetylphosphate + Sulfite  (cytosol)
   Genes: CP000140_1_2102
Subsystem: sulfoacetaldehyde degradation I

1. acetyl-CoA:phosphate acetyltransferase, EC 2.3.1.8
   Phosphate + Acetyl-CoA <-> CoA + Acetylphosphate  (cytosol)
   Genes: CP000140_1_3400
2. acetyl-phosphate:sulfite S-acetyltransferase (acyl-phosphate hydrolysing, 2-oxoethyl-forming), EC 2.3.3.15
   Phosphate + Sulfoacetaldehyde -> Acetylphosphate + Sulfite  (cytosol)
   Genes: CP000140_1_2102
Subsystem: sulfolactate degradation II

1. L-Glutamate:NAD+ oxidoreductase (deaminating), EC 1.4.1.3
   H2O + NAD + L-Glutamate <-> H+ + NADH + 2-Oxoglutarate + NH3  (cytosol)
   Genes: CP000140_1_3839 or CP000140_1_3844
2. (R)-Lactate:NAD+ oxidoreductase, EC 1.1.1.28
   NAD + D-Lactate <-> Pyruvate + H+ + NADH  (cytosol)
   Genes: CP000140_1_1074
Subsystem: L-alanine degradation II (to D-lactate)

1. L-Glutamate:NAD+ oxidoreductase (deaminating), EC 1.4.1.3
   H2O + NAD + L-Glutamate <-> H+ + NADH + 2-Oxoglutarate + NH3  (cytosol)
   Genes: CP000140_1_3839 or CP000140_1_3844
Subsystem: L-glutamate degradation I

1. L-Glutamate:NAD+ oxidoreductase (deaminating), EC 1.4.1.3
   H2O + NAD + L-Glutamate <-> H+ + NADH + 2-Oxoglutarate + NH3  (cytosol)
   Genes: CP000140_1_3839 or CP000140_1_3844
2. L-Glutamate:NADP+ oxidoreductase (deaminating), EC 1.4.1.3, 1.4.1.4
   H2O + NADP + L-Glutamate <-> H+ + NADPH + 2-Oxoglutarate + NH3  (cytosol)
   Genes: ((CP000140_1_332 or CP000140_1_3722) and CP000140_1_333) or CP000140_1_3839 or CP000140_1_3844
Subsystem: L-glutamate biosynthesis II

1. L-Glutamate:NAD+ oxidoreductase (deaminating), EC 1.4.1.3
   H2O + NAD + L-Glutamate <-> H+ + NADH + 2-Oxoglutarate + NH3  (cytosol)
   Genes: CP000140_1_3839 or CP000140_1_3844
2. Butyryl-CoA dehydrogenase (Etf complex), EC 1.3.1.109
   2 NADH + 2 Oxidizedferredoxin + Crotonyl-CoA -> 2 NAD + Butyryl-CoA + 2 Reducedferredoxin  (cytosol)
   Genes: CP000140_1_462
Subsystem: L-glutamate degradation V (via hydroxyglutarate)

1. L-Glutamate:NAD+ oxidoreductase (deaminating), EC 1.4.1.3
   H2O + NAD + L-Glutamate <-> H+ + NADH + 2-Oxoglutarate + NH3  (cytosol)
   Genes: CP000140_1_3839 or CP000140_1_3844
2. Butyryl-CoA dehydrogenase (Etf complex), EC 1.3.1.109
   2 NADH + 2 Oxidizedferredoxin + Crotonyl-CoA -> 2 NAD + Butyryl-CoA + 2 Reducedferredoxin  (cytosol)
   Genes: CP000140_1_462
Subsystem: 4-aminobutanoate degradation V

1. L-Glutamate:NAD+ oxidoreductase (deaminating), EC 1.4.1.3
   H2O + NAD + L-Glutamate <-> H+ + NADH + 2-Oxoglutarate + NH3  (cytosol)
   Genes: CP000140_1_3839 or CP000140_1_3844
2. L-Glutamate:NADP+ oxidoreductase (deaminating), EC 1.4.1.3, 1.4.1.4
   H2O + NADP + L-Glutamate <-> H+ + NADPH + 2-Oxoglutarate + NH3  (cytosol)
   Genes: ((CP000140_1_332 or CP000140_1_3722) and CP000140_1_333) or CP000140_1_3839 or CP000140_1_3844
Subsystem: L-glutamate degradation X

1. L-Glutamate:NAD+ oxidoreductase (deaminating), EC 1.4.1.3
   H2O + NAD + L-Glutamate <-> H+ + NADH + 2-Oxoglutarate + NH3  (cytosol)
   Genes: CP000140_1_3839 or CP000140_1_3844
Subsystem: ethene biosynthesis IV (engineered)

1. L-Glutamate:NAD+ oxidoreductase (deaminating), EC 1.4.1.3
   H2O + NAD + L-Glutamate <-> H+ + NADH + 2-Oxoglutarate + NH3  (cytosol)
   Genes: CP000140_1_3839 or CP000140_1_3844
2. Butyryl-CoA dehydrogenase (Etf complex), EC 1.3.1.109
   2 NADH + 2 Oxidizedferredoxin + Crotonyl-CoA -> 2 NAD + Butyryl-CoA + 2 Reducedferredoxin  (cytosol)
   Genes: CP000140_1_462
Subsystem: L-glutamate degradation XI (reductive Stickland reaction)

1. L-Glutamate:NADP+ oxidoreductase (deaminating), EC 1.4.1.3, 1.4.1.4
   H2O + NADP + L-Glutamate <-> H+ + NADPH + 2-Oxoglutarate + NH3  (cytosol)
   Genes: ((CP000140_1_332 or CP000140_1_3722) and CP000140_1_333) or CP000140_1_3839 or CP000140_1_3844
Subsystem: L-glutamate biosynthesis III

1. 2,5-dioxopentanoate:NADP+ 5-oxidoreductase, EC 1.2.1.3
   H2O + NADP + 2,5-Dioxopentanoate <-> 2 H+ + NADPH + 2-Oxoglutarate  (cytosol)
   Genes: CP000140_1_2118
Subsystem: trans-4-hydroxy-L-proline degradation II

1. 2,5-dioxopentanoate:NADP+ 5-oxidoreductase, EC 1.2.1.3
   H2O + NADP + 2,5-Dioxopentanoate <-> 2 H+ + NADPH + 2-Oxoglutarate  (cytosol)
   Genes: CP000140_1_2118
2. L-Arabinonate hydro-lyase, EC 4.2.1.25
   L-Arabinonate -> H2O + 2-Dehydro-3-deoxy-L-pentonate  (cytosol)
   Genes: CP000140_1_174 or CP000140_1_2103
Subsystem: L-arabinose degradation III

1. 2,5-dioxopentanoate:NADP+ 5-oxidoreductase, EC 1.2.1.3
   H2O + NADP + 2,5-Dioxopentanoate <-> 2 H+ + NADPH + 2-Oxoglutarate  (cytosol)
   Genes: CP000140_1_2118
Subsystem: D-galacturonate degradation II

1. 2,5-dioxopentanoate:NADP+ 5-oxidoreductase, EC 1.2.1.3
   H2O + NADP + 2,5-Dioxopentanoate <-> 2 H+ + NADPH + 2-Oxoglutarate  (cytosol)
   Genes: CP000140_1_2118
Subsystem: D-galactarate degradation II

1. 2,5-dioxopentanoate:NADP+ 5-oxidoreductase, EC 1.2.1.3
   H2O + NADP + 2,5-Dioxopentanoate <-> 2 H+ + NADPH + 2-Oxoglutarate  (cytosol)
   Genes: CP000140_1_2118
Subsystem: D-glucarate degradation II

1. 2,5-dioxopentanoate:NADP+ 5-oxidoreductase, EC 1.2.1.3
   H2O + NADP + 2,5-Dioxopentanoate <-> 2 H+ + NADPH + 2-Oxoglutarate  (cytosol)
   Genes: CP000140_1_2118
Subsystem: D-glucuronate degradation II

1. 2,5-dioxopentanoate:NADP+ 5-oxidoreductase, EC 1.2.1.3
   H2O + NADP + 2,5-Dioxopentanoate <-> 2 H+ + NADPH + 2-Oxoglutarate  (cytosol)
   Genes: CP000140_1_2118
Subsystem: L-lyxonate degradation

1. 2,5-dioxopentanoate:NADP+ 5-oxidoreductase, EC 1.2.1.3
   H2O + NADP + 2,5-Dioxopentanoate <-> 2 H+ + NADPH + 2-Oxoglutarate  (cytosol)
   Genes: CP000140_1_2118
2. D-Xylonate hydro-lyase, EC 4.2.1.82
   D-Xylonate -> H2O + 2-Dehydro-3-deoxy-D-xylonate  (cytosol)
   Genes: CP000140_1_174
Subsystem: D-xylose degradation V

1. oxalate:oxygen oxidoreductase, EC 1.2.3.4
   2 H+ + O2 + Oxalate -> 2 CO2 + H2O2  (cytosol)
   Genes: CP000140_1_2026 or CP000140_1_271
Subsystem: oxalate degradation IV

1. UDP-glucose:NAD+ 6-oxidoreductase, EC 1.1.1.22
   H2O + 2 NAD + UDP-glucose <-> 3 H+ + 2 NADH + UDPglucuronate  (cytosol)
   Genes: CP000140_1_1486 or CP000140_1_2247 or CP000140_1_3264 or CP000140_1_3861 or CP000140_1_440
Subsystem: UDP-alpha-D-glucuronate biosynthesis (from UDP-glucose)

1. UDP-glucose:NAD+ 6-oxidoreductase, EC 1.1.1.22
   H2O + 2 NAD + UDP-glucose <-> 3 H+ + 2 NADH + UDPglucuronate  (cytosol)
   Genes: CP000140_1_1486 or CP000140_1_2247 or CP000140_1_3264 or CP000140_1_3861 or CP000140_1_440
2. UDP-N-acetyl-D-glucosamine 4-epimerase, EC 5.1.3.2
   UDP-N-acetylglucosamine <-> UDP-N-acetyl-D-galactosamine  (cytosol)
   Genes: CP000140_1_26 or CP000140_1_3870 or CP000140_1_509
Subsystem: teichuronic acid biosynthesis (B. subtilis 168)

1. ATP:acetate phosphotransferase, EC 2.7.2.1
   ATP + Acetate <-> ADP + Acetylphosphate  (cytosol)
   Genes: CP000140_1_3401 or CP000140_1_3615
2. ATP:propanoate phosphotransferase, EC 2.7.2.15, 2.7.2.1
   ATP + Propionate <-> ADP + Propionyl phosphate  (cytosol)
   Genes: CP000140_1_3401 or CP000140_1_3615
Subsystem: glycine degradation (Stickland reaction)

1. L-Alanine:glyoxylate aminotransferase, EC 2.6.1.44
   Glyoxalate + L-Alanine -> Pyruvate + Glycine  (cytosol)
   Genes: CP000140_1_1264 or CP000140_1_1942 or CP000140_1_2701 or CP000140_1_3526 or CP000140_1_69
Subsystem: glycine biosynthesis III

1. Acetyl-CoA:glycine C-acetyltransferase, EC 2.3.1.29
   Acetyl-CoA + Glycine <-> CoA + 2-Amino-acetoacetate  (cytosol)
   Genes: CP000140_1_1249 or CP000140_1_1905 or CP000140_1_2968
2. Acetyl-CoA:glycine C-acetyltransferase, EC 2.3.1.29
   Acetyl-CoA + Glycine <-> CoA + L-2-Amino-acetoacetate  (cytosol)
   Genes: CP000140_1_1249 or CP000140_1_1905 or CP000140_1_2968
Subsystem: L-threonine degradation II

1. L-Alanine:NAD+ oxidoreductase (deaminating), EC 1.4.1.1
   H2O + NAD + L-Alanine -> Pyruvate + H+ + NADH + NH3  (cytosol)
   Genes: CP000140_1_2828 or CP000140_1_484
Subsystem: L-alanine degradation IV

1. Succinate:CoA ligase (ADP-forming), EC 6.2.1.5
   ATP + CoA + Succinate <-> ADP + Phosphate + Succinyl-CoA  (cytosol)
2. Itaconate:CoA ligase (ADP-forming), EC 6.2.1.5
   H+ + ATP + CoA + Itaconate <-> ADP + Phosphate + Itaconyl-CoA  (cytosol)
Subsystem: adipate biosynthesis

1. Succinate:CoA ligase (ADP-forming), EC 6.2.1.5
   ATP + CoA + Succinate <-> ADP + Phosphate + Succinyl-CoA  (cytosol)
2. Itaconate:CoA ligase (ADP-forming), EC 6.2.1.5
   H+ + ATP + CoA + Itaconate <-> ADP + Phosphate + Itaconyl-CoA  (cytosol)
Subsystem: adipate degradation

1. UDP-N-acetyl-D-glucosamine 2-epimerase, EC 5.1.3.14
   H2O + UDP-N-acetylglucosamine -> UDP + N-Acetyl-D-mannosamine  (cytosol)
   Genes: CP000140_1_1605
Subsystem: CMP-N-acetylneuraminate biosynthesis II (bacteria)

1. UDP-N-acetyl-D-glucosamine 4-epimerase, EC 5.1.3.2
   UDP-N-acetylglucosamine <-> UDP-N-acetyl-D-galactosamine  (cytosol)
   Genes: CP000140_1_26 or CP000140_1_3870 or CP000140_1_509
Subsystem: UDP-N-acetyl-D-galactosamine biosynthesis I

1. UDP-N-acetyl-D-glucosamine:NAD+ 6-oxidoreductase, EC 1.1.1.136
   H2O + 2 NAD + UDP-N-acetylglucosamine <-> 3 H+ + 2 NADH + UDP-N-acetyl-D-glucosaminouronate  (cytosol)
   Genes: CP000140_1_1325 or CP000140_1_2251 or CP000140_1_27
Subsystem: UDP-2,3-diacetamido-2,3-dideoxy-alpha-D-mannuronate biosynthesis

1. UDP-N-acetyl-D-glucosamine:NAD+ 6-oxidoreductase, EC 1.1.1.136
   H2O + 2 NAD + UDP-N-acetylglucosamine <-> 3 H+ + 2 NADH + UDP-N-acetyl-D-glucosaminouronate  (cytosol)
   Genes: CP000140_1_1325 or CP000140_1_2251 or CP000140_1_27
Subsystem: UDP-N-acetyl-alpha-D-galactosaminuronate biosynthesis

1. GTP 7,8-8,9-dihydrolase (diphosphate-forming), EC 3.5.4.25
   3 H2O + GTP -> 3 H+ + PPi + Formate + 2,5-Diamino-6-(5'-phosphoribosylamino)-4-pyrimidineone  (cytosol)
   Genes: CP000140_1_3527
Subsystem: 6-hydroxymethyl-dihydropterin diphosphate biosynthesis III (Chlamydia)

1. ATP:L-aspartate 4-phosphotransferase, EC 2.7.2.4
   ATP + L-Aspartate <-> ADP + 4-Phospho-L-aspartate  (cytosol)
   Genes: CP000140_1_261 or CP000140_1_3976
2. L-Aspartate-4-semialdehyde:NADP+ oxidoreductase (phosphorylating), EC 1.2.1.11
   Phosphate + NADP + L-Aspartate4-semialdehyde <-> H+ + NADPH + 4-Phospho-L-aspartate  (cytosol)
   Genes: CP000140_1_3295
Subsystem: ectoine biosynthesis

1. ATP:L-aspartate 4-phosphotransferase, EC 2.7.2.4
   ATP + L-Aspartate <-> ADP + 4-Phospho-L-aspartate  (cytosol)
   Genes: CP000140_1_261 or CP000140_1_3976
2. L-Aspartate-4-semialdehyde:NADP+ oxidoreductase (phosphorylating), EC 1.2.1.11
   Phosphate + NADP + L-Aspartate4-semialdehyde <-> H+ + NADPH + 4-Phospho-L-aspartate  (cytosol)
   Genes: CP000140_1_3295
Subsystem: spermidine biosynthesis II

1. ATP:L-aspartate 4-phosphotransferase, EC 2.7.2.4
   ATP + L-Aspartate <-> ADP + 4-Phospho-L-aspartate  (cytosol)
   Genes: CP000140_1_261 or CP000140_1_3976
2. L-Aspartate-4-semialdehyde:NADP+ oxidoreductase (phosphorylating), EC 1.2.1.11
   Phosphate + NADP + L-Aspartate4-semialdehyde <-> H+ + NADPH + 4-Phospho-L-aspartate  (cytosol)
   Genes: CP000140_1_3295
Subsystem: PWY-6559-2

1. ATP:L-aspartate 4-phosphotransferase, EC 2.7.2.4
   ATP + L-Aspartate <-> ADP + 4-Phospho-L-aspartate  (cytosol)
   Genes: CP000140_1_261 or CP000140_1_3976
2. L-Aspartate-4-semialdehyde:NADP+ oxidoreductase (phosphorylating), EC 1.2.1.11
   Phosphate + NADP + L-Aspartate4-semialdehyde <-> H+ + NADPH + 4-Phospho-L-aspartate  (cytosol)
   Genes: CP000140_1_3295
Subsystem: norspermidine biosynthesis

1. ATP:L-aspartate 4-phosphotransferase, EC 2.7.2.4
   ATP + L-Aspartate <-> ADP + 4-Phospho-L-aspartate  (cytosol)
   Genes: CP000140_1_261 or CP000140_1_3976
2. L-Aspartate-4-semialdehyde:NADP+ oxidoreductase (phosphorylating), EC 1.2.1.11
   Phosphate + NADP + L-Aspartate4-semialdehyde <-> H+ + NADPH + 4-Phospho-L-aspartate  (cytosol)
   Genes: CP000140_1_3295
Subsystem: grixazone biosynthesis

1. ATP:L-aspartate 4-phosphotransferase, EC 2.7.2.4
   ATP + L-Aspartate <-> ADP + 4-Phospho-L-aspartate  (cytosol)
   Genes: CP000140_1_261 or CP000140_1_3976
2. L-Aspartate-4-semialdehyde:NADP+ oxidoreductase (phosphorylating), EC 1.2.1.11
   Phosphate + NADP + L-Aspartate4-semialdehyde <-> H+ + NADPH + 4-Phospho-L-aspartate  (cytosol)
   Genes: CP000140_1_3295
Subsystem: L-methionine biosynthesis IV

1. ATP:L-aspartate 4-phosphotransferase, EC 2.7.2.4
   ATP + L-Aspartate <-> ADP + 4-Phospho-L-aspartate  (cytosol)
   Genes: CP000140_1_261 or CP000140_1_3976
2. L-Aspartate-4-semialdehyde:NADP+ oxidoreductase (phosphorylating), EC 1.2.1.11
   Phosphate + NADP + L-Aspartate4-semialdehyde <-> H+ + NADPH + 4-Phospho-L-aspartate  (cytosol)
   Genes: CP000140_1_3295
Subsystem: platensimycin biosynthesis

1. ATP:L-aspartate 4-phosphotransferase, EC 2.7.2.4
   ATP + L-Aspartate <-> ADP + 4-Phospho-L-aspartate  (cytosol)
   Genes: CP000140_1_261 or CP000140_1_3976
2. L-Aspartate-4-semialdehyde:NADP+ oxidoreductase (phosphorylating), EC 1.2.1.11
   Phosphate + NADP + L-Aspartate4-semialdehyde <-> H+ + NADPH + 4-Phospho-L-aspartate  (cytosol)
   Genes: CP000140_1_3295
Subsystem: cremeomycin biosynthesis

1. L-Aspartate:ammonia ligase (AMP-forming), EC 6.3.5.4
   ATP + NH3 + L-Aspartate -> 2 H+ + AMP + PPi + L-Asparagine  (cytosol)
   Genes: CP000140_1_331 or CP000140_1_3754
2. L-aspartate:L-glutamine amido-ligase (AMP-forming), EC 6.3.5.4
   H2O + ATP + L-Glutamine + L-Aspartate -> 2 H+ + AMP + L-Glutamate + PPi + L-Asparagine  (cytosol)
   Genes: CP000140_1_331
Subsystem: L-asparagine biosynthesis I

1. L-Aspartate:ammonia ligase (AMP-forming), EC 6.3.5.4
   ATP + NH3 + L-Aspartate -> 2 H+ + AMP + PPi + L-Asparagine  (cytosol)
   Genes: CP000140_1_331 or CP000140_1_3754
Subsystem: L-asparagine biosynthesis II

1. L-Asparagine amidohydrolase, EC 3.5.1.38, 3.5.1.1
   H2O + L-Asparagine -> NH3 + L-Aspartate  (cytosol)
   Genes: CP000140_1_2043
Subsystem: PWY-8402

1. L-aspartate 1-carboxy-lyase (beta-alanine-forming), EC 4.1.1.15
   H+ + L-Aspartate -> CO2 + beta-Alanine  (cytosol)
   Genes: CP000140_1_215 or CP000140_1_818
Subsystem: beta-alanine biosynthesis III

1. L-Aspartate ammonia-lyase, EC 4.3.1.1
   L-Aspartate -> NH3 + Fumarate  (cytosol)
   Genes: CP000140_1_2043 or CP000140_1_1681 or CP000140_1_592
Subsystem: PWY-8419

1. ATP:sulfate adenylyltransferase, EC 2.7.7.4
   ATP + Sulfate <-> PPi + APS  (cytosol)
   Genes: CP000140_1_792 and CP000140_1_793
2. ATP:selenate adenylyltransferase, EC 2.7.7.4
   ATP + Selenate -> H+ + PPi + Adenylylselenate  (cytosol)
   Genes: CP000140_1_792 and CP000140_1_793
Subsystem: dissimilatory sulfate reduction I (to hydrogen sufide))

1. ATP:sulfate adenylyltransferase, EC 2.7.7.4
   ATP + Sulfate <-> PPi + APS  (cytosol)
   Genes: CP000140_1_792 and CP000140_1_793
2. ATP:selenate adenylyltransferase, EC 2.7.7.4
   ATP + Selenate -> H+ + PPi + Adenylylselenate  (cytosol)
   Genes: CP000140_1_792 and CP000140_1_793
Subsystem: sulfite oxidation III

1. ATP:sulfate adenylyltransferase, EC 2.7.7.4
   ATP + Sulfate <-> PPi + APS  (cytosol)
   Genes: CP000140_1_792 and CP000140_1_793
2. ATP:selenate adenylyltransferase, EC 2.7.7.4
   ATP + Selenate -> H+ + PPi + Adenylylselenate  (cytosol)
   Genes: CP000140_1_792 and CP000140_1_793
Subsystem: assimilatory sulfate reduction III

1. ATP:sulfate adenylyltransferase, EC 2.7.7.4
   ATP + Sulfate <-> PPi + APS  (cytosol)
   Genes: CP000140_1_792 and CP000140_1_793
2. ATP:selenate adenylyltransferase, EC 2.7.7.4
   ATP + Selenate -> H+ + PPi + Adenylylselenate  (cytosol)
   Genes: CP000140_1_792 and CP000140_1_793
Subsystem: selenate reduction

1. ATP:sulfate adenylyltransferase, EC 2.7.7.4
   ATP + Sulfate <-> PPi + APS  (cytosol)
   Genes: CP000140_1_792 and CP000140_1_793
2. ATP:selenate adenylyltransferase, EC 2.7.7.4
   ATP + Selenate -> H+ + PPi + Adenylylselenate  (cytosol)
   Genes: CP000140_1_792 and CP000140_1_793
Subsystem: assimilatory sulfate reduction II

1. L-Arginine amidinohydrolase, EC 3.5.3.1
   H2O + L-Arginine -> Ornithine + Urea  (cytosol)
   Genes: CP000140_1_2700
2. rxn11040, EC 1.1.1.44
   NAD + 6-Phospho-D-gluconate -> CO2 + NADH + D-Ribulose5-phosphate  (cytosol)
   Genes: CP000140_1_644
Subsystem: L-arginine degradation VII (arginase 3 pathway)

1. L-Arginine amidinohydrolase, EC 3.5.3.1
   H2O + L-Arginine -> Ornithine + Urea  (cytosol)
   Genes: CP000140_1_2700
Subsystem: putrescine biosynthesis III

1. acetyl-CoA:L-serine O-acetyltransferase, EC 2.3.1.30
   Acetyl-CoA + L-Serine -> CoA + O-Acetyl-L-serine  (cytosol)
   Genes: CP000140_1_1058 or CP000140_1_3115
Subsystem: D-cycloserine biosynthesis

1. Formaldehyde:NAD+ oxidoreductase, EC 1.2.1.46
   H2O + NAD + Formaldehyde -> 2 H+ + NADH + Formate  (cytosol)
   Genes: CP000140_1_2118
Subsystem: formaldehyde oxidation IV (thiol-independent)

1. L-serine hydro-lyase (adding indole; L-tryptophan-forming), EC 4.2.1.122
   L-Serine + indol -> H2O + L-Tryptophan  (cytosol)
   Genes: CP000140_1_3292 or CP000140_1_591
Subsystem: INDOLE-SALVAGE-PWY

1. L-Phenylalanine:2-oxoglutarate aminotransferase, EC 2.6.1.1, 2.6.1.57, 2.6.1.27
   2-Oxoglutarate + L-Phenylalanine <-> L-Glutamate + Phenylpyruvate  (cytosol)
   Genes: CP000140_1_1090 or CP000140_1_3526
Subsystem: L-homophenylalanine biosynthesis

1. L-phenylalanine ammonia-lyase (trans-cinnamate-forming), EC 4.3.1.23, 4.3.1.25
   L-Phenylalanine -> NH3 + (E)-Cinnamate  (cytosol)
   Genes: CP000140_1_3687
2. L-tyrosine ammonia-lyase (trans-p-hydroxycinnamate-forming), EC 4.3.1.23, 4.3.1.25
   L-Tyrosine -> NH3 + 4-Coumarate  (cytosol)
   Genes: CP000140_1_3687
Subsystem: trans-cinnamoyl-CoA biosynthesis

1. (S)-Lactate:NAD+ oxidoreductase, EC 1.1.1.27
   NAD + L-Lactate <-> Pyruvate + H+ + NADH  (cytosol)
   Genes: CP000140_1_582
2. 3-Mercaptolactate:NAD+ oxidoreductase, EC 1.1.1.27
   NAD + 3-Mercaptolactate <-> H+ + NADH + Mercaptopyruvate  (cytosol)
   Genes: CP000140_1_582
Subsystem: pyruvate fermentation to lactate

1. (R)-Lactate:NAD+ oxidoreductase, EC 1.1.1.28
   NAD + D-Lactate <-> Pyruvate + H+ + NADH  (cytosol)
   Genes: CP000140_1_1074
Subsystem: vancomycin resistance I

1. (R)-Lactate:NAD+ oxidoreductase, EC 1.1.1.28
   NAD + D-Lactate <-> Pyruvate + H+ + NADH  (cytosol)
   Genes: CP000140_1_1074
Subsystem: PWY-8274

1. Succinate-semialdehyde:NAD+ oxidoreductase, EC 1.2.1.16
   H2O + NAD + 4-Oxobutanoate -> 2 H+ + NADH + Succinate  (cytosol)
   Genes: CP000140_1_2118
Subsystem: 4-aminobutanoate degradation I

1. Succinate-semialdehyde:NAD+ oxidoreductase, EC 1.2.1.16
   H2O + NAD + 4-Oxobutanoate -> 2 H+ + NADH + Succinate  (cytosol)
   Genes: CP000140_1_2118
Subsystem: N-methylpyrrolidone degradation

1. Succinate-semialdehyde:NADP+ oxidoreductase, EC 1.2.1.16
   H2O + NADP + 4-Oxobutanoate -> 2 H+ + NADPH + Succinate  (cytosol)
   Genes: CP000140_1_2118
2. 5-carboxymethyl-2-hydroxymuconic-semialdehyde:NAD+ oxidoreductase, EC 1.2.1.60
   H2O + NAD + 5-Carboxymethyl-2-hydroxymuconic semialdehyde <-> 2 H+ + NADH + 5-Carboxymethyl-2-hydroxymuconate  (cytosol)
   Genes: CP000140_1_2118
Subsystem: 4-hydroxyphenylacetate degradation

1. Succinate-semialdehyde:NADP+ oxidoreductase, EC 1.2.1.16
   H2O + NADP + 4-Oxobutanoate -> 2 H+ + NADPH + Succinate  (cytosol)
   Genes: CP000140_1_2118
Subsystem: 4-aminobutanoate degradation II

1. Succinate-semialdehyde:NADP+ oxidoreductase, EC 1.2.1.16
   H2O + NADP + 4-Oxobutanoate -> 2 H+ + NADPH + Succinate  (cytosol)
   Genes: CP000140_1_2118
Subsystem: nicotine degradation II (pyrrolidine pathway)

1. Acetyl-CoA:carbon-dioxide ligase (ADP-forming), EC 6.4.1.2
   ATP + H2CO3 + Acetyl-CoA -> H+ + ADP + Phosphate + Malonyl-CoA  (cytosol)
   Genes: (CP000140_1_165 or CP000140_1_655 or CP000140_1_77 or CP000140_1_78) and CP000140_1_1702
Subsystem: jadomycin biosynthesis

1. L-threonine acetaldehyde-lyase (glycine-forming), EC 4.1.2.48, 4.1.2.5
   L-Threonine -> Acetaldehyde + Glycine  (cytosol)
   Genes: CP000140_1_1526
2. L-Allothreonine acetaldehyde-lyase, EC 4.1.2.48, 4.1.2.5
   L-Allothreonine <-> Acetaldehyde + Glycine  (cytosol)
   Genes: CP000140_1_1526
Subsystem: glycine biosynthesis IV

1. D-mannose-6-phosphate aldose-ketose-isomerase, EC 5.3.1.8
   D-mannose-6-phosphate <-> D-fructose-6-phosphate  (cytosol)
2. D-mannose-6-phosphate aldose-ketose-isomerase, EC 5.3.1.8
   D-mannose-6-phosphate <-> 6-O-phosphonato-beta-D-fructofuranose  (cytosol)
Subsystem: D-mannose degradation I

1. Urea:carbon-dioxide ligase (ADP-forming), EC 6.3.4.6
   ATP + H2CO3 + Urea -> H+ + ADP + Phosphate + Allophanate  (cytosol)
   Genes: CP000140_1_78
2. Urea carboxylase, EC 6.3.4.6
   CO2 + H2O + ATP + Urea -> 2 H+ + ADP + Phosphate + Allophanate  (cytosol)
   Genes: CP000140_1_78
Subsystem: urea degradation I